One subsystem of Paracoccus_seperateNitrification_completeMedia (Riemer1818/cattlelyst_models_2021), a genome-scale metabolic model of Paracoccus denitrificans: 3 reactions and 4 genes.
The model file names no subsystems; reactions are grouped by the subsystem or pathway that their identifiers have in BiGG, VMH, KEGG or MetaCyc, so a group may be only a fragment of its pathway.

- H2O + Benzamide → NH3 + Benzoate in the cytosol_0. Acylamide aminohydrolase (EC 3.5.1.4), encoded by fig|266.10.peg.3824 or fig|266.10.peg.2293.
- H2O + 4-Nitrophenyl phosphate → Phosphate + PNP in the cytosol_0. 4-Nitrophenyl phosphate phosphohydrolase (EC 3.1.3.1, 3.1.3.2, 3.1.3.41), encoded by fig|266.10.peg.632.
- H+ + 4-Hydroxybenzoate ⇌ CO2 + Phenol in the cytosol_0. 4 hydroxybenzoate carboxy lyase phenol forming (EC 4.1.1.61), encoded by fig|266.10.peg.4828.

Genes: fig|266.10.peg.3824, fig|266.10.peg.2293, fig|266.10.peg.632, fig|266.10.peg.4828

Subsystem: Aminobenzoate degradation